bin_26_metaspades (gzampieri/coco_paper): Valine, leucine, and isoleucine metabolism
Organism: an organism or community that the file does not name
11 reactions and 6 genes.
The model file names no subsystems; reactions are grouped by the subsystem or pathway that their identifiers have in BiGG, VMH, KEGG or MetaCyc, so a group may be only a fragment of its pathway.

reaction | equation | compartment | EC | gene rule | PMID
ACLS: Acetolactate synthase | H+ + 2 Pyruvate => (S)-2-Acetolactate + CO2 | cytosol | 2.2.1.6 | bin_26_metaspades__4_107 | -
KARA1: Ketol-acid reductoisomerase (2,3-dihydroxy-3-methylbutanoate) | (R)-2,3-Dihydroxy-3-methylbutanoate + NADP+ <=> (S)-2-Acetolactate + H+ + NADPH | cytosol | 1.1.1.86 | - | -
DHAD1: Dihydroxy-acid dehydratase (2,3-dihydroxy-3-methylbutanoate) | (R)-2,3-Dihydroxy-3-methylbutanoate => 3-Methyl-2-oxobutanoate + H2O | cytosol | 4.2.1.9 | bin_26_metaspades__17_51 | -
VALTA: Valine transaminase | 2-Oxoglutarate + L-Valine <=> 3-Methyl-2-oxobutanoate + L-Glutamate | cytosol | 2.6.1.6 | bin_26_metaspades__15_64 or bin_26_metaspades__2_40 | -
ILETA: Isoleucine transaminase | 2-Oxoglutarate + L-Isoleucine <=> (S)-3-Methyl-2-oxopentanoate + L-Glutamate | cytosol | 2.6.1.42 | bin_26_metaspades__15_64 or bin_26_metaspades__2_40 | -
LEUTA: Leucine transaminase | 2-Oxoglutarate + L-Leucine <=> 4-Methyl-2-oxopentanoate + L-Glutamate | cytosol | 2.6.1.67 | bin_26_metaspades__15_64 or bin_26_metaspades__2_40 | -
LEUTAi: Leucine transaminase (irreversible) | 4-Methyl-2-oxopentanoate + L-Glutamate => 2-Oxoglutarate + L-Leucine | cytosol | 2.6.1.67 | bin_26_metaspades__1_129 | -
THRD_L: L-threonine deaminase | L-Threonine => 2-Oxobutanoate + Ammonium | cytosol | 4.3.1.19 | bin_26_metaspades__3_108 | -
ACHBS: 2-aceto-2-hydroxybutanoate synthase | 2-Oxobutanoate + H+ + Pyruvate => (S)-2-Aceto-2-hydroxybutanoate + CO2 | cytosol | 2.2.1.6 | bin_26_metaspades__4_107 | -
KARA2: Ketol-acid reductoisomerase (2-Acetolactate) | (S)-2-Aceto-2-hydroxybutanoate + H+ + NADPH <=> (R)-2,3-Dihydroxy-3-methylpentanoate + NADP+ | cytosol | 1.1.1.86 | - | -
DHAD2: Dihydroxy-acid dehydratase (2,3-dihydroxy-3-methylpentanoate) | (R)-2,3-Dihydroxy-3-methylpentanoate => (S)-3-Methyl-2-oxopentanoate + H2O | cytosol | 4.2.1.9 | bin_26_metaspades__17_51 | -

Genes: bin_26_metaspades__4_107, bin_26_metaspades__17_51, bin_26_metaspades__15_64, bin_26_metaspades__2_40, bin_26_metaspades__1_129, bin_26_metaspades__3_108